One subsystem of Psychrobacter_sp_S23_bc19_testmultiplegenomes (TheMEMOLab/SalmonMicrobialGenomeAtlas_SMGA), a genome-scale metabolic model of an organism or community that the file does not name: 12 reactions and 7 genes.

reaction | equation | compartment | EC | gene rule | PMID
1-deoxy-D-xylulose 5-phosphate synthase | Glyceraldehyde 3-phosphate + H+ + Pyruvate → CO2 + 1-deoxy-D-xylulose 5-phosphate | cytosol | 2.2.1.7 | Psychrobacter_sp._S23_bc19__testmultiplegenomes.RAST.CDS.2530 | -
1-deoxy-D-xylulose reductoisomerase, reversible | 1-deoxy-D-xylulose 5-phosphate + H+ + NADPH ⇌ 2-C-methyl-D-erythritol 4-phosphate + NADP+ | cytosol | - | Psychrobacter_sp._S23_bc19__testmultiplegenomes.RAST.CDS.626 | -
2-C-methyl-D-erythritol 4-phosphate cytidylyltransferase | 2-C-methyl-D-erythritol 4-phosphate + CTP + H+ → 4-(cytidine 5-diphospho)-2-C-methyl-D-erythritol + Diphosphate | cytosol | 2.7.7.60 | Psychrobacter_sp._S23_bc19__testmultiplegenomes.RAST.CDS.503 | -
4-(cytidine 5-diphospho)-2-C-methyl-D-erythritol kinase | 4-(cytidine 5-diphospho)-2-C-methyl-D-erythritol + ATP → 2-phospho-4-(cytidine 5-diphospho)-2-C-methyl-D-erythritol + ADP + H+ | cytosol | 2.7.1.148 | Psychrobacter_sp._S23_bc19__testmultiplegenomes.RAST.CDS.2608 | -
2-C-methyl-D-erythritol 2,4-cyclodiphosphate synthase | 2-phospho-4-(cytidine 5-diphospho)-2-C-methyl-D-erythritol → 2-C-methyl-D-erythritol 2,4-cyclodiphosphate + CMP | cytosol | 4.6.1.12 | Psychrobacter_sp._S23_bc19__testmultiplegenomes.RAST.CDS.1040 | -
2C-methyl-D-erythritol 2,4 cyclodiphosphate dehydratase | 2-C-methyl-D-erythritol 2,4-cyclodiphosphate + NADH → 1-hydroxy-2-methyl-2-(E)-butenyl 4-diphosphate + H2O + NAD+ | cytosol | - | - | -
1-hydroxy-2-methyl-2-(E)-butenyl 4-diphosphate reductase (dmpp) | 1-hydroxy-2-methyl-2-(E)-butenyl 4-diphosphate + H+ + NADH → Dimethylallyl diphosphate + H2O + NAD+ | cytosol | 1.17.1.2 | Psychrobacter_sp._S23_bc19__testmultiplegenomes.RAST.CDS.343 | -
isopentenyl-diphosphateNAD(P)+ oxidoreductase | 1-hydroxy-2-methyl-2-(E)-butenyl 4-diphosphate + H+ + NADPH → H2O + Isopentenyl diphosphate + NADP+ | cytosol | - | Psychrobacter_sp._S23_bc19__testmultiplegenomes.RAST.CDS.343 | -
all-trans-Heptaprenyltransferase | all-trans-Heptaprenyl diphosphate + Isopentenyl diphosphate → all-trans-Octaprenyl diphosphate + Diphosphate | cytosol | - | - | -
di-trans,poly-cis-Decaprenyl-diphosphate:isopentenyl-diphosphate | 7 Isopentenyl diphosphate + trans,trans,cis-Geranylgeranyl diphosphate → 7 Diphosphate + Undecaprenyl diphosphate | cytosol | - | - | -
prenyl transferase | Farnesyl diphosphate + 4 Isopentenyl diphosphate → all-trans-Heptaprenyl diphosphate + 4 Diphosphate | cytosol | - | - | -
solanesyl-diphosphate:4-hydroxybenzoate nonaprenyltransferase | 4-hydroxybenzoate + all-trans-Nonaprenyl diphosphate; solanesyl diphosphate ⇌ Nonaprenyl-4-hydroxybenzoate + Diphosphate | cytosol | - | Psychrobacter_sp._S23_bc19__testmultiplegenomes.RAST.CDS.365 | -

Subsystem: Terpenoid backbone biosynthesis